Nicotinate and nicotinamide metabolism in Owenweeksia hongkongensis (strain DSM 17368 / JCM 12287 / NRRL B-23963)
Subsystem of Path2Models BMID000000140844, a genome-scale metabolic model of Owenweeksia hongkongensis (strain DSM 17368 / JCM 12287 / NRRL B-23963). It holds 18 reactions and 19 genes.
The model assigns no subsystems; reactions are grouped by the KEGG pathway of their KEGG reaction, so a group may be only a fragment of its pathway. Arrows are two-way because the pipeline did not curate directions.

1. L-aspartate:oxygen oxidoreductase, EC 1.4.3.16
   H(+) + hydrogen peroxide + Iminoaspartate <-> dioxygen + L-aspartate(1-)  (intracellular)
   Genes: Oweho_3450 or MetaCyc_GHWV_3449_MONOMER

2. L-aspartate:NADP+ oxidoreductase (deaminating), EC 1.4.1.21
   H(+) + H(+) + Iminoaspartate + NADPH <-> L-aspartate(1-) + NADP(+)  (intracellular)
   Genes: Oweho_3450

3. L-aspartate:NAD+ oxidoreductase (deaminating), EC 1.4.1.21
   H(+) + H(+) + NADH(2-) + Iminoaspartate <-> L-aspartate(1-) + NAD(+)  (intracellular)
   Genes: Oweho_3450

4. deamido-NAD+:ammonia ligase (AMP-forming), EC 6.3.1.5, 6.3.5.1
   H(+) + diphosphate(3-) + AMP + NAD(+) <-> NH4(+) + ATP + deamido-NAD(2-)  (intracellular)
   Genes: Oweho_2838 or MetaCyc_GHWV_2837_MONOMER

5. ATP:nicotinamide-nucleotide adenylyltransferase, EC 2.7.7.1, 2.7.7.18
   H(+) + nicotinate beta-D-ribonucleotide + ATP <-> diphosphate(3-) + deamido-NAD(2-)  (intracellular)
   Genes: Oweho_2140 or MetaCyc_GHWV_2139_MONOMER

6. Deamido-NAD+:L-glutamine amido-ligase (AMP-forming), EC 6.3.1.5, 6.3.5.1
   H2O + ATP + deamido-NAD(2-) + L-glutamine zwitterion <-> H(+) + diphosphate(3-) + AMP + NAD(+) + L-glutamate  (intracellular)
   Genes: Oweho_2838

7. ATP:nicotinamide-nucleotide adenylyltransferase, EC 2.7.7.1, 2.7.7.18
   H(+) + ATP + beta-nicotinamide D-ribonucleotide <-> diphosphate(3-) + NAD(+)  (intracellular)
   Genes: Oweho_2140 or MetaCyc_GHWV_2139_MONOMER

8. ATP:NAD+ 2'-phosphotransferase, EC 2.7.1.23
   H(+) + NADP(+) + ADP <-> ATP + NAD(+)  (intracellular)
   Genes: Oweho_2772 or Oweho_3435 or Oweho_3436 or Oweho_3437

9. NADPH:NAD+ oxidoreductase, EC 1.6.1.1, 1.6.1.2
   NADPH + NAD(+) <-> NADH(2-) + NADP(+)  (intracellular)
   Genes: Oweho_3435 or Oweho_3436 or Oweho_3437 or Oweho_2772 or MetaCyc_GHWV_3434_MONOMER or MetaCyc_GHWV_3436_MONOMER

10. NADP+ 2'-phosphohydrolase, EC 3.1.3.-
   H2O + NADP(+) <-> NAD(+) + phosphate  (intracellular)
   Genes: MetaCyc_GHWV_2845_MONOMER

11. NAD+ phosphohydrolase, EC 3.6.1.22, 3.6.1.9, 6.5.1.2
   H2O + NAD(+) <-> 2 H(+) + AMP + beta-nicotinamide D-ribonucleotide  (intracellular)

12. Nicotinamide ribonucleotide phosphohydrolase, EC 3.1.3.5
   H2O + beta-nicotinamide D-ribonucleotide <-> beta-nicotinamide D-riboside + phosphate  (intracellular)
   Genes: Oweho_1459 or MetaCyc_GHWV_2845_MONOMER

13. N-Ribosylnicotinamide:orthophosphate ribosyltransferase, EC 2.4.2.1
   H(+) + nicotinamide + alpha-D-ribose 1-phosphate(2-) <-> beta-nicotinamide D-riboside + phosphate  (intracellular)
   Genes: Oweho_2149

14. ATP:N-ribosylnicotinamide 5'-phosphotransferase, EC 2.7.1.22
   H(+) + beta-nicotinamide D-ribonucleotide + ADP <-> beta-nicotinamide D-riboside + ATP  (intracellular)

15. Nicotinate-nucleotide:pyrophosphate phosphoribosyltransferase (carboxylating), EC 2.4.2.19
   2 H(+) + 5-phosphoribosyl diphosphate + quinolinate(2-) <-> diphosphate(3-) + CO(2) + nicotinate beta-D-ribonucleotide  (intracellular)
   Genes: Oweho_1383 or MetaCyc_GHWV_1383_MONOMER

16. Nicotinate D-ribonucleotide phosphohydrolase, EC 3.1.3.5
   nicotinate beta-D-ribonucleotide + H2O <-> beta-D-ribosylnicotinate + phosphate  (intracellular)
   Genes: Oweho_1459

17. Nicotinate D-ribonucleoside:orthophosphate ribosyltransferase, EC 2.4.2.1
   H(+) + nicotinate + alpha-D-ribose 1-phosphate(2-) <-> beta-D-ribosylnicotinate + phosphate  (intracellular)
   Genes: Oweho_2149

18. glycerone phosphate:iminosuccinate alkyltransferase (cyclizing), EC 2.5.1.72
   Iminoaspartate + glycerone phosphate <-> 2 H2O + quinolinate(2-) + phosphate  (intracellular)
   Genes: Oweho_3449 or MetaCyc_GHWV_3448_MONOMER

Genes: Oweho_3450, MetaCyc_GHWV_3449_MONOMER, Oweho_3449, MetaCyc_GHWV_3448_MONOMER, Oweho_1383, MetaCyc_GHWV_1383_MONOMER, Oweho_1459, Oweho_2149, Oweho_2140, MetaCyc_GHWV_2139_MONOMER, Oweho_2838, MetaCyc_GHWV_2837_MONOMER, MetaCyc_GHWV_2845_MONOMER, Oweho_2772, Oweho_3435, Oweho_3436, Oweho_3437, MetaCyc_GHWV_3434_MONOMER, MetaCyc_GHWV_3436_MONOMER